Diaphorobacter-nitroreducens (paromita98/RECONSTRUCTION-OF-GENOME-SCALE-METABOLIC-MODEL): benzoyl-CoA degradation I (aerobic)
Organism: Diaphorobacter nitroreducens
42 reactions and 7 genes.

1. Succinyl-CoA:acetyl-CoA C-acyltransferase (rxn00598_c0), EC 2.3.1.9, 2.3.1.16
   CoA + 3-Oxoadipyl-CoA => Acetyl-CoA + Succinyl-CoA  (cytosol)
   Genes: NZ_CP016278_1_1199735_1200904 or NZ_CP016278_1_824498_825670

2. (S)-3-Hydroxybutanoyl-CoA:NAD+ oxidoreductase (rxn01451_c0), EC 1.1.1.35
   NAD + (S)-3-Hydroxybutyryl-CoA <=> H+ + NADH + Acetoacetyl-CoA  (cytosol)
   Genes: NZ_CP016278_1_3775333_3777411 or NZ_CP016278_1_683472_685577

3. 3-Hydroxypropionyl-CoA hydro-lyase (rxn02181_c0), EC 4.2.1.17
   3-Hydroxypropanoyl-CoA <=> H2O + Acrylyl-CoA  (cytosol)
   Genes: NZ_CP016278_1_3775399_3777378 or NZ_CP016278_1_683529_685577

4. 3-Hydroxyisopentyl-CoA hydro-lyase (rxn02888_c0), EC 4.2.1.17
   3-Hydroxyisovaleryl-CoA <=> H2O + H+ + Dimethylacryloyl-CoA  (cytosol)
   Genes: NZ_CP016278_1_3775399_3777378 or NZ_CP016278_1_683529_685577

5. (S)-3-Hydroxydodecanoyl-CoA hydro-lyase (rxn02911_c0), EC 4.2.1.17
   (S)-3-Hydroxydodecanoyl-CoA <=> H2O + (2E)-Dodecenoyl-CoA  (cytosol)
   Genes: NZ_CP016278_1_3775399_3777378 or NZ_CP016278_1_683529_685577

6. (2S,3S)-3-Hydroxy-2-methylbutanoyl-CoA hydro-liase (rxn02934_c0), EC 4.2.1.17
   2-methyl-3-hydroxy-butyryl-CoA <=> H2O + Tiglyl-CoA  (cytosol)
   Genes: NZ_CP016278_1_3775399_3777378 or NZ_CP016278_1_683529_685577

7. Enoyl-CoA-hydratase-1 (rxn13450_c0), EC 4.2.1.17
   H2O + H+ + Tiglyl-CoA <=> 3-Hydroxy-2-methyl-butyryl-CoA  (cytosol)
   Genes: NZ_CP016278_1_3775399_3777378 or NZ_CP016278_1_683529_685577

8. (S)-3-Hydroxyisobutyryl-CoA hydro-lyase (rxn02949_c0), EC 4.2.1.17
   H2O + Methacrylyl-CoA <=> (S)-3-Hydroxyisobutyryl-CoA  (cytosol)
   Genes: NZ_CP016278_1_3775399_3777378 or NZ_CP016278_1_683529_685577

9. (S)-3-Hydroxyhexadecanoyl-CoA:NAD+ oxidoreductase (rxn03239_c0), EC 1.1.1.35
   NAD + (S)-3-Hydroxyhexadecanoyl-CoA <=> H+ + NADH + 3-Oxopalmitoyl-CoA  (cytosol)
   Genes: NZ_CP016278_1_3775333_3777411 or NZ_CP016278_1_683472_685577

10. (S)-3-Hydroxyhexadecanoyl-CoA hydro-lyase (rxn03240_c0), EC 4.2.1.17
   (S)-3-Hydroxyhexadecanoyl-CoA <=> H2O + (2E)-Hexadecenoyl-CoA  (cytosol)
   Genes: NZ_CP016278_1_3775399_3777378 or NZ_CP016278_1_683529_685577

11. (S)-3-Hydroxydodecanoyl-CoA:NAD+ oxidoreductase (rxn03242_c0), EC 1.1.1.35
   NAD + (S)-3-Hydroxydodecanoyl-CoA <=> H+ + NADH + 3-Oxododecanoyl-CoA  (cytosol)
   Genes: NZ_CP016278_1_3775333_3777411 or NZ_CP016278_1_683472_685577

12. (S)-Hydroxydecanoyl-CoA:NAD+ oxidoreductase (rxn03244_c0), EC 1.1.1.35
   NAD + (S)-Hydroxydecanoyl-CoA <=> H+ + NADH + 3-Oxodecanoyl-CoA  (cytosol)
   Genes: NZ_CP016278_1_3775333_3777411 or NZ_CP016278_1_683472_685577

13. (S)-Hydroxydecanoyl-CoA hydro-lyase (rxn03245_c0), EC 4.2.1.17
   (S)-Hydroxydecanoyl-CoA <=> H2O + (2E)-Decenoyl-CoA  (cytosol)
   Genes: NZ_CP016278_1_3775399_3777378 or NZ_CP016278_1_683529_685577

14. (S)-Hydroxyoctanoyl-CoA:NAD+ oxidoreductase (rxn03246_c0), EC 1.1.1.35
   NAD + (S)-Hydroxyoctanoyl-CoA <=> H+ + NADH + 3-Oxooctanoyl-CoA  (cytosol)
   Genes: NZ_CP016278_1_3775333_3777411 or NZ_CP016278_1_683472_685577

15. (S)-Hydroxyoctanoyl-CoA hydro-lyase (rxn03247_c0), EC 4.2.1.17
   (S)-Hydroxyoctanoyl-CoA <=> H2O + (2E)-Octenoyl-CoA  (cytosol)
   Genes: NZ_CP016278_1_3775399_3777378 or NZ_CP016278_1_683529_685577

16. (S)-Hydroxyhexanoyl-CoA:NAD+ oxidoreductase (rxn03249_c0), EC 1.1.1.35
   NAD + (S)-Hydroxyhexanoyl-CoA <=> H+ + NADH + 3-Oxohexanoyl-CoA  (cytosol)
   Genes: NZ_CP016278_1_3775333_3777411 or NZ_CP016278_1_683472_685577

17. (S)-Hydroxyhexanoyl-CoA hydro-lyase (rxn03250_c0), EC 4.2.1.17
   (S)-Hydroxyhexanoyl-CoA <=> H2O + (2E)-Hexenoyl-CoA  (cytosol)
   Genes: NZ_CP016278_1_3775399_3777378 or NZ_CP016278_1_683529_685577

18. 3alpha,7alpha,24-trihydroxy-5beta-cholestanoyl-CoA:NAD+ oxidoreductase (rxn03287_c0), EC 1.1.1.35
   NAD + 3alpha,7alpha,24-Trihydroxy-5beta-cholestanoyl-CoA <=> H+ + NADH + 3alpha,7alpha-Dihydroxy-5beta-24-oxocholestanoyl-CoA  (cytosol)
   Genes: NZ_CP016278_1_3775333_3777411 or NZ_CP016278_1_683472_685577

19. 3alpha,7alpha,12alpha,24-tetrahydroxy-5beta-cholestanoyl-CoA:NAD+ oxidoreductase (rxn03289_c0), EC 1.1.1.35
   NAD + 3alpha,7alpha,12alpha,24-Tetrahydroxy-5beta-cholestanoyl-CoA <=> H+ + NADH + 3alpha,7alpha,12alpha-Trihydroxy-5beta-24-oxocholestanoyl-CoA  (cytosol)
   Genes: NZ_CP016278_1_3775333_3777411 or NZ_CP016278_1_683472_685577

20. 3alpha,7alpha,12alpha,24-tetrahydroxy-5beta-cholestanoyl-CoA:NAD+ oxidoreductase (rxn15495_c0), EC 1.1.1.35
   NAD + (24R,25R)-3alpha,7alpha,12alpha,24-Tetrahydroxy-5beta-cholestan-26- oyl-CoA <=> H+ + NADH + 3alpha,7alpha,12alpha-Trihydroxy-5beta-24-oxocholestanoyl-CoA  (cytosol)
   Genes: NZ_CP016278_1_3775333_3777411 or NZ_CP016278_1_683472_685577

21. (3S)-3-Hydroxyacyl-CoA:NAD+ oxidoreductase (rxn03860_c0), EC 1.1.1.35
   NAD + (Hydroxymethylphenyl)succinyl-CoA <=> H+ + NADH + Benzoylsuccinyl-CoA  (cytosol)
   Genes: NZ_CP016278_1_3775333_3777411 or NZ_CP016278_1_683472_685577

22. cis-2-Methyl-5-isopropylhexa-2,5-dienoyl-CoA hydro-lyase (rxn04274_c0), EC 4.2.1.17
   H2O + cis-2-Methyl-5-isopropylhexa-2,5-dienoyl-CoA <=> 3-Hydroxy-2,6-dimethyl-5-methylene-heptanoyl-CoA  (cytosol)
   Genes: NZ_CP016278_1_3775399_3777378 or NZ_CP016278_1_683529_685577

23. trans-2-Methyl-5-isopropylhexa-2,5-dienoyl-CoA hydro-lyase (rxn04275_c0), EC 4.2.1.17
   H2O + trans-2-Methyl-5-isopropylhexa-2,5-dienoyl-CoA <=> 3-Hydroxy-2,6-dimethyl-5-methylene-heptanoyl-CoA  (cytosol)
   Genes: NZ_CP016278_1_3775399_3777378 or NZ_CP016278_1_683529_685577

24. (S)-3-hydroxyacyl-CoA:NAD+ oxidoreductase (rxn04750_c0), EC 1.1.1.35
   H+ + NADH + 3-Oxoadipyl-CoA => NAD + (3S)-3-Hydroxyadipyl-CoA  (cytosol)
   Genes: NZ_CP016278_1_3775333_3777411 or NZ_CP016278_1_683472_685577

25. (3S)-3-hydroxyacyl-CoA hydro-lyase (rxn04751_c0), EC 4.2.1.17
   H2O + 5-Carboxy-2-pentenoyl-CoA <=> H+ + (3S)-3-Hydroxyadipyl-CoA  (cytosol)
   Genes: NZ_CP016278_1_3775399_3777378 or NZ_CP016278_1_683529_685577

26. (3S)-3-Hydroxyacyl-CoA:NAD+ oxidoreductase (rxn06037_c0), EC 1.1.1.35
   NAD + (S)-3-Hydroxyacyl-CoA <=> H+ + NADH + 3-Oxoacyl-CoA  (cytosol)
   Genes: NZ_CP016278_1_3775333_3777411 or NZ_CP016278_1_683472_685577

27. (3S)-3-Hydroxyacyl-CoA hydro-lyase (rxn06216_c0), EC 4.2.1.17
   (S)-3-Hydroxyacyl-CoA <=> H2O + trans-2-Enoyl-CoA  (cytosol)
   Genes: NZ_CP016278_1_3775399_3777378 or NZ_CP016278_1_683529_685577

28. (3R)-3-Hydroxyacyl-CoA hydro-lyase (rxn06347_c0), EC 4.2.1.17
   (R)-3-Hydroxyacyl-CoA <=> H2O + cis-2,3-Dehydroacyl-CoA  (cytosol)
   Genes: NZ_CP016278_1_3775399_3777378 or NZ_CP016278_1_683529_685577

29. (S)-3-Hydroxytetradecanoyl-CoA:NAD+ oxidoreductase (rxn06777_c0), EC 1.1.1.35
   H+ + NADH + 3-Oxotetradecanoyl-CoA => NAD + (S)-3-Hydroxytetradecanoyl-CoA  (cytosol)
   Genes: NZ_CP016278_1_3775333_3777411 or NZ_CP016278_1_683472_685577

30. (S)-3-Hydroxytetradecanoyl-CoA hydro-lyase (rxn03241_c0), EC 4.2.1.17
   (S)-3-Hydroxytetradecanoyl-CoA <=> H2O + (2E)-Tetradecenoyl-CoA  (cytosol)
   Genes: NZ_CP016278_1_3775399_3777378 or NZ_CP016278_1_683529_685577

31. rxn07679 (rxn07679_c0), EC 4.2.1.17
   3-Hydroxy-OPC8-CoA <=> H2O + trans-2-Enoyl-OPC8-CoA  (cytosol)
   Genes: NZ_CP016278_1_3775399_3777378 or NZ_CP016278_1_683529_685577

32. rxn07680 (rxn07680_c0), EC 1.1.1.35
   NAD + 3-Hydroxy-OPC8-CoA <=> H+ + NADH + 3-Oxo-OPC8-CoA  (cytosol)
   Genes: NZ_CP016278_1_3775333_3777411 or NZ_CP016278_1_683472_685577

33. rxn07683 (rxn07683_c0), EC 4.2.1.17
   3-Hydroxy-OPC6-CoA <=> H2O + trans-2-Enoyl-OPC6-CoA  (cytosol)
   Genes: NZ_CP016278_1_3775399_3777378 or NZ_CP016278_1_683529_685577

34. rxn07684 (rxn07684_c0), EC 1.1.1.35
   NAD + 3-Hydroxy-OPC6-CoA <=> H+ + NADH + 3-Oxo-OPC6-CoA  (cytosol)
   Genes: NZ_CP016278_1_3775333_3777411 or NZ_CP016278_1_683472_685577

35. rxn07687 (rxn07687_c0), EC 4.2.1.17
   3-Hydroxy-OPC4-CoA <=> H2O + trans-2-Enoyl-OPC4-CoA  (cytosol)
   Genes: NZ_CP016278_1_3775399_3777378 or NZ_CP016278_1_683529_685577

36. rxn07688 (rxn07688_c0), EC 1.1.1.35
   NAD + 3-Hydroxy-OPC4-CoA <=> H+ + NADH + 3-Oxo-OPC4-CoA  (cytosol)
   Genes: NZ_CP016278_1_3775333_3777411 or NZ_CP016278_1_683472_685577

37. 3-hydroxy-5-methylhex-4-enoyl-CoA hydro-lyase (rxn07882_c0), EC 4.2.1.17
   H2O + (2E)-5-Methylhexa-2,4-dienoyl-CoA <=> 3-Hydroxy-5-methylhex-4-enoyl-CoA  (cytosol)
   Genes: NZ_CP016278_1_3775399_3777378 or NZ_CP016278_1_683529_685577

38. 3-hydroxy-5-methylhex-4-enoyl-CoA:NAD+ oxidoreductase (rxn07883_c0), EC 1.1.1.35
   NAD + 3-Hydroxy-5-methylhex-4-enoyl-CoA <=> H+ + NADH + 5-Methyl-3-oxo-4-hexenoyl-CoA  (cytosol)
   Genes: NZ_CP016278_1_3775333_3777411 or NZ_CP016278_1_683472_685577

39. 3-hydroxyacyl-CoA dehydratase (3-hydroxyoctadecanoyl-CoA) (rxn08413_c0), EC 4.2.1.17
   (S)-3-Hydroxyoctadecanoyl-CoA <=> H2O + (2E)-Octadecenoyl-CoA  (cytosol)
   Genes: NZ_CP016278_1_3775399_3777378 or NZ_CP016278_1_683529_685577

40. 3-hydroxyacyl-CoA dehydrogenase (3-oxooctadecanoyl-CoA) (rxn08700_c0), EC 1.1.1.35
   NAD + (S)-3-Hydroxyoctadecanoyl-CoA => H+ + NADH + 3-Oxostearoyl-CoA  (cytosol)
   Genes: NZ_CP016278_1_3775333_3777411 or NZ_CP016278_1_683472_685577

41. Enoyl-CoA hydratase (rxn11152_c0), EC 4.2.1.17
   H2O + H+ + Methacrylyl-CoA <=> 3-Hydroxyisobutyryl-CoA  (cytosol)
   Genes: NZ_CP016278_1_3775399_3777378 or NZ_CP016278_1_683529_685577

42. 3-Hydroxy-2-methylpropanoate:NAD+ oxidoreductase (rxn15510_c0), EC 1.1.1.35
   NAD + (2R)-3-hydroxy-2-methylpropanoate <=> H+ + NADH + (2S)-2-methyl-3-oxopropanoate  (cytosol)
   Genes: NZ_CP016278_1_3775333_3777411 or NZ_CP016278_1_683472_685577 or NZ_CP016278_1_1116333_1117208